One subsystem of blankName (saracardoso/Metabolic_Models), a genome-scale metabolic model of Homo sapiens: 572 reactions and 55 genes (part 3 of 4).

- 13-O-desmethyl tacrolimus, 13-DMT or M-I [cytosol] -> 13-O-desmethyl tacrolimus, 13-DMT or M-I [extracellular]. exit of 13-O-desmethyl tacrolimus into portal blood, no gene assigned. PMID 12676880, 8732283, 12676880. Closed in the default model.
- H+ + NADPH + O2 + 4-OH-midazolam -> H2O + NADP+ + 1,4-Dihydroxy-midazolam in the endoplasmic reticulum. oxidation of 4-OH-midazolam to 1,4-Dihydroxy-midazolam in hepatocytes (EC 1.14.13.-, 1.14.14.1), encoded by CYP3A5 or CYP3A4. PMID 8689807, 3196361, 8185679, 18256203, 17635335. Closed in the default model.
- 1,4-Dihydroxy-midazolam [endoplasmic reticulum] -> 1,4-Dihydroxy-midazolam [cytosol]. 14HMDZitr, no gene assigned. Closed in the default model.
- 1,4-Dihydroxy-midazolam [cytosol] -> 1,4-Dihydroxy-midazolam [extracellular]. efflux of 1,4-Dihydroxy-midazolam into hepatic vein, no gene assigned. PMID 18256203, 7199324. Closed in the default model.
- H+ + NADPH + O2 + 1'-OH-midazolam -> H2O + NADP+ + 1,4-Dihydroxy-midazolam in the endoplasmic reticulum. oxidation of 1-OH-midazolam to 1,4-Dihydroxy-midazolam in hepatocytes (EC 1.14.13.-, 1.14.14.1), encoded by CYP3A5 or CYP3A4. PMID 8689807, 3196361, 8185679, 18256203, 17635335. Closed in the default model.
- H+ + SAH + 15-DMT or M-III, 15-O-desmethyl tacrolimus -> SAM + 13,15-O-didesmethyl tacrolimus in the endoplasmic reticulum. demthylation of 15-O-desmethyl tacrolimus to 13,15-O-didesmethyl tacrolimus in hepatocytes, no gene assigned. PMID 12190331, 7536652, 17965516. Closed in the default model.
- H+ + SAH + 15-DMT or M-III, 15-O-desmethyl tacrolimus -> SAM + 15,31-O-Didesmethyl-tacrolimus in the endoplasmic reticulum. demethylation of 15-O-desmethyl tacrolimus to 15, 31-O-Didesmethyl-tacrolimus in hepatocytes, no gene assigned. PMID 12190331, 7536652, 17965516. Closed in the default model.
- 15,31-O-Didesmethyl-tacrolimus [endoplasmic reticulum] -> 15,31-O-Didesmethyl-tacrolimus [cytosol]. 1531TACRitr, no gene assigned. Closed in the default model.
- ATP [cytosol] + H2O [cytosol] + 15,31-O-Didesmethyl-tacrolimus [cytosol] -> ADP [cytosol] + H+ [cytosol] + Pi [cytosol] + 15,31-O-Didesmethyl-tacrolimus [extracellular]. efflux of 15, 31-O-Didesmethyl-tacrolimus into bile, no gene assigned. PMID 10348790, 17965516, 12190331, 7534100. Closed in the default model.
- 15,31-O-Didesmethyl-tacrolimus [cytosol] -> 15,31-O-Didesmethyl-tacrolimus [extracellular]. exit of 15, 31-O-Didesmethyl-tacrolimus into hepatic vein, no gene assigned. PMID 10348790, 17965516, 12190331, 7534100. Closed in the default model.
- H+ + SAH + 31-DMT or M-II, 31-O-desmethyl tacrolimus -> SAM + 15,31-O-Didesmethyl-tacrolimus in the endoplasmic reticulum. demethylation of 31-O-desmethyl tacrolimus to 15, 31-O-Didesmethyl-tacrolimus in hepatocytes, no gene assigned. PMID 12190331, 7536652, 17965516. Closed in the default model.
- H+ + SAH + Tacrolimus -> SAM + 15-DMT or M-III, 15-O-desmethyl tacrolimus in the endoplasmic reticulum. demethylation of tacrolimus to 15-O-desmethyl tacrolimus in hepatocytes, no gene assigned. PMID 16501005, 12190331, 7536652, 1382896. Closed in the default model.
- 15-DMT or M-III, 15-O-desmethyl tacrolimus [endoplasmic reticulum] -> 15-DMT or M-III, 15-O-desmethyl tacrolimus [cytosol]. 15DMTitr, no gene assigned. Closed in the default model.
- ATP [cytosol] + H2O [cytosol] + 15-DMT or M-III, 15-O-desmethyl tacrolimus [cytosol] -> ADP [cytosol] + H+ [cytosol] + Pi [cytosol] + 15-DMT or M-III, 15-O-desmethyl tacrolimus [extracellular]. efflux of 15-O-desmethyl tacrolimus into intestinal lumen by ABC transporter, no gene assigned. PMID 12190331. Closed in the default model.
- 15-DMT or M-III, 15-O-desmethyl tacrolimus [cytosol] -> 15-DMT or M-III, 15-O-desmethyl tacrolimus [extracellular]. exit of 15-O-desmethyl tacrolimus into portal blood, no gene assigned. PMID 12676880, 8732283, 12676880. Closed in the default model.
- UDP-glucuronate + 1'-OH-midazolam -> H+ + UDP + 1'-OH-midazolam-glucuronide in the endoplasmic reticulum. glucuronidation of 1-OH-midazolam in enterocytes, encoded by UGT2B4 or UGT2B7 or UGT1A4. PMID 17998299. Closed in the default model.
- 1'-OH-midazolam-glucuronide [endoplasmic reticulum] -> 1'-OH-midazolam-glucuronide [cytosol]. 1HMDGLUCitr, no gene assigned. Closed in the default model.
- H+ + NADPH + O2 + Midazolam -> H2O + NADP+ + 1'-OH-midazolam in the endoplasmic reticulum. oxidation of midazolam to 1-OH-midazolam in hepatocytes (EC 1.14.13.-, 1.14.14.1), encoded by CYP3A5 or CYP3A4. PMID 8689807, 3196361, 8185679, 18256203, 17635335. Closed in the default model.
- 1'-OH-midazolam [endoplasmic reticulum] -> 1'-OH-midazolam [cytosol]. 1OHMDZitr, no gene assigned. Closed in the default model.
- 1'-OH-midazolam [cytosol] -> 1'-OH-midazolam [extracellular]. efflux of 1-OH-midazolam into portal blood, no gene assigned. PMID 17498391. Closed in the default model.
- H+ + SAH + Tacrolimus -> SAM + 31-DMT or M-II, 31-O-desmethyl tacrolimus in the endoplasmic reticulum. demethylation of tacrolimus to 31-O-desmethyl tacrolimus in hepatocytes, no gene assigned. PMID 16501005, 12190331, 7536652, 1382896. Closed in the default model.
- 31-DMT or M-II, 31-O-desmethyl tacrolimus [endoplasmic reticulum] -> 31-DMT or M-II, 31-O-desmethyl tacrolimus [cytosol]. 31DMTitr, no gene assigned. Closed in the default model.
- ATP [cytosol] + H2O [cytosol] + 31-DMT or M-II, 31-O-desmethyl tacrolimus [cytosol] -> ADP [cytosol] + H+ [cytosol] + Pi [cytosol] + 31-DMT or M-II, 31-O-desmethyl tacrolimus [extracellular]. efflux of 31-O-desmethyl tacrolimus into intestinal lumen by ABC transporter, no gene assigned. PMID 12190331. Closed in the default model.
- 31-DMT or M-II, 31-O-desmethyl tacrolimus [cytosol] -> 31-DMT or M-II, 31-O-desmethyl tacrolimus [extracellular]. exit of 31-O-desmethyl tacrolimus into portal blood, no gene assigned. PMID 12676880, 8732283, 12676880. Closed in the default model.
- H+ + NADPH + O2 + simvastatin lactone form -> NADP+ + 3',5'-dihydrodiol-simvastatin-lactone form in the endoplasmic reticulum. formation of 3,5-dihydrodoil simvastatin (EC 1.14.13.-, 1.14.14.1), encoded by CYP2D6 or CYP3A5 or CYP2C8 or CYP3A4. PMID 9321523. Closed in the default model.
- 3',5'-dihydrodiol-simvastatin-lactone form [endoplasmic reticulum] -> 3',5'-dihydrodiol-simvastatin-lactone form [cytosol]. 35DSMVitr, no gene assigned. Closed in the default model.
- ATP [cytosol] + H2O [cytosol] + 3',5'-dihydrodiol-simvastatin-lactone form [cytosol] -> ADP [cytosol] + H+ [cytosol] + Pi [cytosol] + 3',5'-dihydrodiol-simvastatin-lactone form [extracellular]. efflux of 3,5-dihydrodiol-simvastatin-lactone form into bile, no gene assigned. Closed in the default model.
- H2O + 3''-hydroxy-lovastatin lactone form -> H+ + 3''-hydroxy-lovastatin acid form in the cytosol. conversion of 3-hydroxy-lovastatin lactone to acid form (EC 3.1.1.2), encoded by PON3. PMID 1929403. Closed in the default model.
- ATP [cytosol] + H2O [cytosol] + 3''-hydroxy-lovastatin acid form [cytosol] -> ADP [cytosol] + H+ [cytosol] + Pi [cytosol] + 3''-hydroxy-lovastatin acid form [extracellular]. release of 3-hydroxy-lovastatin acid form into bile, no gene assigned. PMID 1929403. Closed in the default model.
- H2O + 3'-hydroxy-simvastatin-lactone form -> H+ + 3'-hydroxy-simvastatin-acid form in the cytosol. conversion of 3-hydroxy simvastatin lactone to acid form (EC 3.1.1.2), encoded by PON3. PMID 1976071, 9321523. Closed in the default model.
- ATP [cytosol] + H2O [cytosol] + 3'-hydroxy-simvastatin-acid form [cytosol] -> ADP [cytosol] + H+ [cytosol] + Pi [cytosol] + 3'-hydroxy-simvastatin-acid form [extracellular]. efflux of 3-hydroxy-simvastatin-acid form into bile, no gene assigned. Closed in the default model.
- 6'-beta-hydroxy simvastatin lactone -> 3'-hydroxy-simvastatin-lactone form in the endoplasmic reticulum. acid catalyzed rearrangement of 6-beta-hydroxy-simvastatin to 3-hydroxy simvastatin (EC 1.14.13.-, 1.14.14.1), encoded by CYP2D6 or CYP3A5 or CYP2C8 or CYP3A4. PMID 9321523, 9804052, 1976071, 1971563, 15998357, 9217719, 16388406. Closed in the default model.
- 3'-hydroxy-simvastatin-lactone form [endoplasmic reticulum] -> 3'-hydroxy-simvastatin-lactone form [cytosol]. 3HSMVitr, no gene assigned. Closed in the default model.
- H+ + NADPH + O2 + acetaminophen/paracetamol -> H2O + NADP+ + 3-hydroxy-acetaminophen in the endoplasmic reticulum. oxidation of acetaminophen to 3-OH-acetaminophen in hepatocytes (EC 1.14.13.-), encoded by CYP2E1 or CYP2A6. PMID 11095574. Closed in the default model.
- ATP [cytosol] + H2O [cytosol] + 4-beta-OH-gliclazide [cytosol] -> ADP [cytosol] + H+ [cytosol] + Pi [cytosol] + 4-beta-OH-gliclazide [extracellular]. excretion of 4-beta-OH-gliclazide into bile, no gene assigned. PMID 1794262. Closed in the default model.
- H+ + NADPH + O2 + Gliclazide -> H2O + NADP+ + 4-beta-OH-gliclazide in the endoplasmic reticulum. oxidation of gliclazide to 4-beta-OH-gliclazide in hepatocytes, no gene assigned. PMID 18204476, 1794262, 17517049, 8825191, 3984386. Closed in the default model.
- 4-beta-OH-gliclazide [endoplasmic reticulum] -> 4-beta-OH-gliclazide [cytosol]. 4BHGLZitr, no gene assigned. Closed in the default model.
- 4-beta-OH-gliclazide [cytosol] -> 4-beta-OH-gliclazide [extracellular]. excretion of 4-beta-OH-gliclazide into hepatic vein, no gene assigned. PMID 8825191. Closed in the default model.
- 4-OH-midazolam-glucuronide [cytosol] -> 4-OH-midazolam-glucuronide [extracellular]. efflux of 4-OH-midazolam-glucuronide into hepatic vein, no gene assigned. PMID 18256203, 7199324. Closed in the default model.
- UDP-glucuronate + 4-OH-midazolam -> H+ + UDP + 4-OH-midazolam-glucuronide in the endoplasmic reticulum. glucuronidation of 4-OH-midazolam in enterocytes, encoded by UGT2B4 or UGT2B7 or UGT1A4. PMID 8689807, 3196361, 8185679, 18256203, 17998299. Closed in the default model.
- 4-OH-midazolam-glucuronide [endoplasmic reticulum] -> 4-OH-midazolam-glucuronide [cytosol]. 4HMDGLUCitr, no gene assigned. Closed in the default model.
- H+ + NADPH + O2 + Midazolam -> H2O + NADP+ + 4-OH-midazolam in the endoplasmic reticulum. oxidation of midazolam to 4-OH-midazolam in hepatocytes (EC 1.14.13.-, 1.14.14.1), encoded by CYP3A5 or CYP3A4. PMID 8689807, 3196361, 8185679, 18256203, 17635335. Closed in the default model.
- 4-OH-midazolam [endoplasmic reticulum] -> 4-OH-midazolam [cytosol]. 4OHMDZitr, no gene assigned. Closed in the default model.
- 4-OH-midazolam [cytosol] -> 4-OH-midazolam [extracellular]. efflux of 4-OH-midazolam into hepatic vein, no gene assigned. PMID 18256203, 7199324. Closed in the default model.
- UDP-glucuronate + 5-hydroxy-fluvastatin -> H+ + UDP + 5-hydroxy-fluvastatin-glucuronide in the endoplasmic reticulum. glucuronidation of 5-hydroxy-fluvastatin, no gene assigned. PMID 8104114. Closed in the default model.
- H+ + NADPH + O2 + fluvastatin -> H2O + NADP+ + 5-hydroxy-fluvastatin in the endoplasmic reticulum. oxidation of fluvastatin to 5-hydroxy-fluvastatin in hepatocytes (EC 1.14.13.-, 1.14.14.1), encoded by CYP2D6 or CYP2C9 or CYP2C8 or CYP3A4. PMID 10064574, 11368292, 8104114, 9804052. Closed in the default model.
- UDP-glucuronate + 5-hydroxy-fluvastatin -> H+ + UDP + 6-hydroxy-fluvastatin-glucuronide in the endoplasmic reticulum. glucuronidation of 6-hydroxy-fluvastatin, no gene assigned. PMID 8104114. Closed in the default model.
- 5-hydroxy-fluvastatin [endoplasmic reticulum] -> 5-hydroxy-fluvastatin [cytosol]. 5OHFVSitr, no gene assigned. Closed in the default model.
- ATP [cytosol] + H2O [cytosol] + 5-hydroxy-fluvastatin [cytosol] -> ADP [cytosol] + H+ [cytosol] + Pi [cytosol] + 5-hydroxy-fluvastatin [extracellular]. efflux of 5-hydroxy-fluvastatin into bile for excretion into faeces, no gene assigned. Closed in the default model.
- ATP [cytosol] + H2O [cytosol] + 6-alpha-OH-gliclazide [cytosol] -> ADP [cytosol] + H+ [cytosol] + Pi [cytosol] + 6-alpha-OH-gliclazide [extracellular]. excretion of 6-alpha-OH-gliclazide into bile, no gene assigned. PMID 1794262. Closed in the default model.
- H+ + NADPH + O2 + Gliclazide -> H2O + NADP+ + 6-alpha-OH-gliclazide in the endoplasmic reticulum. oxidation of gliclazide to 6-alpha-OH-gliclazide in hepatocytes, no gene assigned. PMID 18204476, 1794262, 17517049, 8825191, 3984386. Closed in the default model.
- 6-alpha-OH-gliclazide [endoplasmic reticulum] -> 6-alpha-OH-gliclazide [cytosol]. 6AHGLZitr, no gene assigned. Closed in the default model.
- 6-alpha-OH-gliclazide [cytosol] -> 6-alpha-OH-gliclazide [extracellular]. excretion of 6-alpha-OH-gliclazide into hepatic vein, no gene assigned. PMID 8825191. Closed in the default model.
- ATP [cytosol] + H2O [cytosol] + 6-beta-OH-gliclazide [cytosol] -> ADP [cytosol] + H+ [cytosol] + Pi [cytosol] + 6-beta-OH-gliclazide [extracellular]. excretion of 6-beta-OH-gliclazide into bile, no gene assigned. PMID 1794262. Closed in the default model.
- ATP [cytosol] + H2O [cytosol] + 6-beta-OH-gliclazide-glucuronide [cytosol] -> ADP [cytosol] + H+ [cytosol] + Pi [cytosol] + 6-beta-OH-gliclazide-glucuronide [extracellular]. excretion of 6-beta-OH-gliclazide-glucuronide into bile, no gene assigned. PMID 1794262. Closed in the default model.
- UDP-glucuronate + 6-beta-OH-gliclazide -> H+ + UDP + 6-beta-OH-gliclazide-glucuronide in the endoplasmic reticulum. glucuronidation of 6-beta-OH-gliclazide-glucuronide in hepatocytes, no gene assigned. PMID 3984386. Closed in the default model.
- 6-beta-OH-gliclazide-glucuronide [endoplasmic reticulum] -> 6-beta-OH-gliclazide-glucuronide [cytosol]. 6BHGLZGLCitr, no gene assigned. Closed in the default model.
- 6-beta-OH-gliclazide-glucuronide [cytosol] -> 6-beta-OH-gliclazide-glucuronide [extracellular]. excretion of 6-beta-OH-gliclazide-glucuronide into hepatic vein, no gene assigned. PMID 8825191. Closed in the default model.
- H+ + NADPH + O2 + Gliclazide -> H2O + NADP+ + 6-beta-OH-gliclazide in the endoplasmic reticulum. oxidation of gliclazide to 6-beta-OH-gliclazide in hepatocytes (EC 1.14.13.-, 1.14.14.1), encoded by CYP2D6 or CYP2C9 or CYP2C8 or CYP2C19. PMID 18204476, 1794262, 17517049, 8825191, 3984386. Closed in the default model.
- 6-beta-OH-gliclazide [endoplasmic reticulum] -> 6-beta-OH-gliclazide [cytosol]. 6BHGLZitr, no gene assigned. Closed in the default model.
- 6-beta-OH-gliclazide [cytosol] -> 6-beta-OH-gliclazide [extracellular]. excretion of 6-beta-OH-gliclazide into hepatic vein, no gene assigned. PMID 8825191. Closed in the default model.
- NADPH + 2 O2 + 6'-exomethylene-simvastatin-lactone form -> H2O2 + NADP+ + 6'-beta-carboxy-simvastatin-lactone form in the endoplasmic reticulum. oxidation of 6-exomethylene simvastatin to 6-beta-hydroxy carboxy simvastatin lactone form (EC 1.14.13.-, 1.14.14.1), encoded by CYP2D6 or CYP3A5 or CYP2C8 or CYP3A4. PMID 9321523, 9804052, 1976071, 1971563, 15998357, 9217719, 16388406. Closed in the default model.
- H+ + H2O + NADPH + O2 + 6'-exomethylene-simvastatin-lactone form -> H2O2 + NADP+ + 6'-beta-hydroxy-methyl-simvastatin-lactone form in the endoplasmic reticulum. oxidation of 6-exomethylene simvastatin to 6-beta-hydroxy methyl simvastatin (EC 1.14.13.-, 1.14.14.1), encoded by CYP2D6 or CYP3A5 or CYP2C8 or CYP3A4. PMID 9321523, 9804052, 1976071, 1971563, 15998357, 9217719, 16388406. Closed in the default model.
- H2O + 6'-beta-hydroxy simvastatin lactone -> H+ + 6'-beta-hydroxy simvastatin acid in the cytosol. conversion of 6-beta-hydroxy simvastatin lactone to acid form (EC 3.1.1.2), encoded by PON3. PMID 1976071, 9321523. Closed in the default model.
- ATP [cytosol] + H2O [cytosol] + 6'-beta-hydroxy simvastatin acid [cytosol] -> ADP [cytosol] + H+ [cytosol] + Pi [cytosol] + 6'-beta-hydroxy simvastatin acid [extracellular]. efflux of 6-beta-hydroxy simvastatin acid into bile, no gene assigned. Closed in the default model.
- H+ + NADPH + O2 + simvastatin lactone form -> H2O + NADP+ + 6'-beta-hydroxy simvastatin lactone in the endoplasmic reticulum. oxidation of simvastatin to 6-beta-hydroxy simvastatin (EC 1.14.13.-, 1.14.14.1), encoded by CYP2D6 or CYP3A5 or CYP2C8 or CYP3A4. PMID 9321523, 9804052, 1976071, 1971563, 15998357, 9217719, 16388406. Closed in the default model.
- 6'-beta-hydroxy simvastatin lactone [endoplasmic reticulum] -> 6'-beta-hydroxy simvastatin lactone [cytosol]. 6HSMVitr, no gene assigned. Closed in the default model.
- H+ + NADPH + O2 + simvastatin lactone form -> 2 H2O + NADP+ + 6'-exomethylene-simvastatin-lactone form in the endoplasmic reticulum. oxidation of simvastatin to 6-exomethylene lactone form (EC 1.14.13.-, 1.14.14.1), encoded by CYP2D6 or CYP3A5 or CYP2C8 or CYP3A4. PMID 9321523, 9804052, 1976071, 1971563, 15998357, 9217719, 16388406. Closed in the default model.
- H+ + NADPH + O2 + fluvastatin -> H2O + NADP+ + 6-hydroxy-fluvastatin in the endoplasmic reticulum. oxidation of fluvastatin to 6-hydroxy-fluvastatin in hepatocytes (EC 1.14.13.-), encoded by CYP2C9. PMID 10064574, 11368292, 8104114, 9804052. Closed in the default model.
- ATP [cytosol] + H2O [cytosol] + 7-alpha-OH-gliclazide [cytosol] -> ADP [cytosol] + H+ [cytosol] + Pi [cytosol] + 7-alpha-OH-gliclazide [extracellular]. excretion of 7-alpha-OH-gliclazide into bile, no gene assigned. PMID 1794262. Closed in the default model.
- H+ + NADPH + O2 + Gliclazide -> H2O + NADP+ + 7-alpha-OH-gliclazide in the endoplasmic reticulum. oxidation of gliclazide to 7-alpha-OH-gliclazide in hepatocytes, no gene assigned. PMID 18204476, 1794262, 17517049, 8825191, 3984386. Closed in the default model.
- 7-alpha-OH-gliclazide [endoplasmic reticulum] -> 7-alpha-OH-gliclazide [cytosol]. 7AHGLZitr, no gene assigned. Closed in the default model.
- 7-alpha-OH-gliclazide [cytosol] -> 7-alpha-OH-gliclazide [extracellular]. excretion of 7-alpha-OH-gliclazide into hepatic vein, no gene assigned. PMID 8825191. Closed in the default model.
- ATP [cytosol] + H2O [cytosol] + 7-beta-OH-gliclazide [cytosol] -> ADP [cytosol] + H+ [cytosol] + Pi [cytosol] + 7-beta-OH-gliclazide [extracellular]. excretion of 7-beta-OH-gliclazide into bile, no gene assigned. PMID 1794262. Closed in the default model.
- ATP [cytosol] + H2O [cytosol] + 7-beta-OH-gliclazide-glucuronide [cytosol] -> ADP [cytosol] + H+ [cytosol] + Pi [cytosol] + 7-beta-OH-gliclazide-glucuronide [extracellular]. excretion of 7-beta-OH-gliclazide-glucuronide into bile, no gene assigned. PMID 1794262. Closed in the default model.
- UDP-glucuronate + 7-beta-OH-gliclazide -> H+ + UDP + 7-beta-OH-gliclazide-glucuronide in the endoplasmic reticulum. glucuronidation of 7-beta-OH-gliclazide-glucuronide in hepatocytes, no gene assigned. PMID 3984386. Closed in the default model.
- 7-beta-OH-gliclazide-glucuronide [endoplasmic reticulum] -> 7-beta-OH-gliclazide-glucuronide [cytosol]. 7BHGLZGLCitr, no gene assigned. Closed in the default model.
- 7-beta-OH-gliclazide-glucuronide [cytosol] -> 7-beta-OH-gliclazide-glucuronide [extracellular]. excretion of 7-beta-OH-gliclazide-glucuronide into hepatic vein, no gene assigned. PMID 8825191. Closed in the default model.
- H+ + NADPH + O2 + Gliclazide -> H2O + NADP+ + 7-beta-OH-gliclazide in the endoplasmic reticulum. oxidation of gliclazide to 7-beta-OH-gliclazide in hepatocytes (EC 1.14.13.-, 1.14.14.1), encoded by CYP2C9 or CYP2C8 or CYP2C19. PMID 18204476, 1794262, 17517049, 8825191, 3984386. Closed in the default model.
- 7-beta-OH-gliclazide [endoplasmic reticulum] -> 7-beta-OH-gliclazide [cytosol]. 7BHGLZitr, no gene assigned. Closed in the default model.
- 7-beta-OH-gliclazide [cytosol] -> 7-beta-OH-gliclazide [extracellular]. excretion of 7-beta-OH-gliclazide into hepatic vein, no gene assigned. PMID 8825191. Closed in the default model.
- ATP [cytosol] + H2O [cytosol] + acetaminophen/paracetamol [cytosol] -> ADP [cytosol] + H+ [cytosol] + Pi [cytosol] + acetaminophen/paracetamol [extracellular]. efflux of acetaminophen by P-gp from the enterocytes into lumen (EC 3.6.3.44), encoded by ABCB1. PMID 16930294, 20955690. Closed in the default model.
- acetaminophen/paracetamol [extracellular] <-> acetaminophen/paracetamol [cytosol]. uptake of acetaminophen by enterocytes, no gene assigned. PMID 8165189, 34689.
- acetaminophen/paracetamol [cytosol] -> acetaminophen/paracetamol [endoplasmic reticulum]. ACMPitr, no gene assigned. Closed in the default model.
- UDP-glucuronate + acetaminophen/paracetamol -> H+ + UDP + Acetaminophen glucuronide in the endoplasmic reticulum. glucuronidation of acetaminophen in hepatocytes (EC 2.4.1.17), encoded by UGT1A6 or UGT1A9 or UGT1A1. PMID 11714888, 11215692. Closed in the default model.
- Acetaminophen glucuronide [endoplasmic reticulum] -> Acetaminophen glucuronide [cytosol]. ACMPGLUitr, no gene assigned. Closed in the default model.
- ATP [cytosol] + H2O [cytosol] + Acetaminophen glucuronide [cytosol] -> ADP [cytosol] + H+ [cytosol] + Pi [cytosol] + Acetaminophen glucuronide [extracellular]. efflux of acetaminophen-glucuronide-conjugate from enterocytes into portal blood, encoded by ABCC3. Closed in the default model.
- ATP [cytosol] + H2O [cytosol] + Acetaminophen glucuronide [extracellular] -> ADP [cytosol] + H+ [cytosol] + Pi [cytosol] + Acetaminophen glucuronide [cytosol]. uptake of acetaminophen-glucuronide-conjugate by the hepatocytes, encoded by ABCC3. Closed in the default model.
- H+ + NADPH + O2 + acetaminophen/paracetamol -> 2 H2O + NADP+ + NAPQI in the endoplasmic reticulum. NAPQIhr, no gene assigned. Closed in the default model.
- 5 H+ + 6 NADPH + O2 + SAM + NAPQI + PAPS -> 5 H2O + 6 NADP+ + SAH + thiomethyl-conjugate-acetaminophen + PAP in the endoplasmic reticulum. TMACMPhr, no gene assigned. Closed in the default model.
- PAP [endoplasmic reticulum] -> PAP [cytosol]. PAPitr, no gene assigned. Closed in the default model.
- UDP-glucuronate + thiomethyl-conjugate-acetaminophen -> H+ + UDP + glucuronide-thiomethyl-acetaminophen conjugate in the endoplasmic reticulum. glucuronidation of thiomethyl-acetaminophen conjugate in hepatocytes, no gene assigned. PMID 1026559. Closed in the default model.
- H+ + NADPH + O2 + thiomethyl-conjugate-acetaminophen -> H2O + NADP+ + thiomethyl-sulphoxide-conjugate-acetaminophen in the endoplasmic reticulum. formation of thiomethyl-sulphoxide-conjugate of acetaminophen in hepatocytes, no gene assigned. PMID 11215692. Closed in the default model.
- UDP-glucuronate + thiomethyl-sulphoxide-conjugate-acetaminophen -> H+ + UDP + thiomethyl-sulphoxide-acetaminophen-glucuronide in the endoplasmic reticulum. glucuronidation of thiomethyl-sulphoxide-conjugate of acetaminophen in hepatocytes, no gene assigned. PMID 1026559. Closed in the default model.
- thiomethyl-sulphoxide-conjugate-acetaminophen [endoplasmic reticulum] -> thiomethyl-sulphoxide-conjugate-acetaminophen [cytosol]. THSACMPitr, no gene assigned. Closed in the default model.
- thiomethyl-conjugate-acetaminophen [endoplasmic reticulum] -> thiomethyl-conjugate-acetaminophen [cytosol]. TMACMPitr, no gene assigned. Closed in the default model.
- ATP [cytosol] + H2O [cytosol] + acetaminophen/paracetamol [extracellular] -> ADP [cytosol] + H+ [cytosol] + Pi [cytosol] + acetaminophen/paracetamol [cytosol]. uptake of acetaminophen by the hepatocytes, encoded by ABCC3. Closed in the default model.
- acetaminophen-glutathione-conjugate [extracellular] -> acetaminophen-glutathione-conjugate [cytosol]. uptake of acetaminophen-glutathione-conjugate into the enterocytes, no gene assigned. PMID 533560. Closed in the default model.
- ATP [cytosol] + H2O [cytosol] + acetaminophen-glutathione-conjugate [cytosol] -> ADP [cytosol] + H+ [cytosol] + Pi [cytosol] + acetaminophen-glutathione-conjugate [extracellular]. efflux of acetaminophen-glutathione-conjugate from enterocytes into portal blood, encoded by ABCC3. Closed in the default model.
- ATP [cytosol] + H2O [cytosol] + acetaminophen-glutathione-conjugate [extracellular] -> ADP [cytosol] + H+ [cytosol] + Pi [cytosol] + acetaminophen-glutathione-conjugate [cytosol]. uptake of acetaminophen-glutathione-conjugate by the hepatocytes, encoded by ABCC3. Closed in the default model.
- acetaminophen-glutathione-conjugate [cytosol] -> acetaminophen-glutathione-conjugate [endoplasmic reticulum]. ACMPGLUTitr, no gene assigned. Closed in the default model.
- acetaminophen-glutathione-conjugate -> glutamate + cysteine-conjugate-acetaminophen + glycine in the endoplasmic reticulum. ACMPGLUTTRsc, no gene assigned. Closed in the default model.
- glycine [endoplasmic reticulum] -> glycine [cytosol]. GLYitr, no gene assigned. Closed in the default model.
- cysteine-conjugate-acetaminophen [endoplasmic reticulum] -> cysteine-conjugate-acetaminophen [cytosol]. CYSACMPitr, no gene assigned. Closed in the default model.
- acetyl-CoA + cysteine-conjugate-acetaminophen -> CoA + H+ + acetaminophen-mercapturate-conjugate/N-acetyl-cysteine-acetaminophen in the cytosol. acetylation of cysteine-conjugate-acetaminophen in hepatocytes, no gene assigned. PMID 11215692. Closed in the default model.
- ATP [cytosol] + H2O [cytosol] + acetaminophen-mercapturate-conjugate/N-acetyl-cysteine-acetaminophen [cytosol] -> ADP [cytosol] + H+ [cytosol] + Pi [cytosol] + acetaminophen-mercapturate-conjugate/N-acetyl-cysteine-acetaminophen [extracellular]. efflux of acetaminophen-mercapturate-conjugate from enterocytes into portal blood, encoded by ABCC3. Closed in the default model.
- ATP [cytosol] + H2O [cytosol] + acetaminophen-mercapturate-conjugate/N-acetyl-cysteine-acetaminophen [extracellular] -> ADP [cytosol] + H+ [cytosol] + Pi [cytosol] + acetaminophen-mercapturate-conjugate/N-acetyl-cysteine-acetaminophen [cytosol]. uptake of acetaminophen-mercapturate-conjugate by the hepatocytes, encoded by ABCC3. Closed in the default model.
- ATP [cytosol] + H2O [cytosol] + cysteine-conjugate-acetaminophen [cytosol] -> ADP [cytosol] + H+ [cytosol] + Pi [cytosol] + cysteine-conjugate-acetaminophen [extracellular]. efflux of cysteine-conjugate-acetaminophen into hepatic vein, no gene assigned. PMID 1026559, 11215692. Closed in the default model.
- H+ + NADPH + O2 + AM1 (cyclosporine) -> H2O + NADP+ + AM19 (cyclosporine) in the endoplasmic reticulum. alternative pathway for formation of AM19 from AM1 in hepatocytes (EC 1.14.13.-, 1.14.14.1), encoded by CYP3A5 or CYP3A4. PMID 8595701. Closed in the default model.
- AM19 (cyclosporine) [endoplasmic reticulum] -> AM19 (cyclosporine) [cytosol]. AM19CSitr, no gene assigned. Closed in the default model.
- ATP [cytosol] + H2O [cytosol] + AM19 (cyclosporine) [cytosol] -> ADP [cytosol] + H+ [cytosol] + Pi [cytosol] + AM19 (cyclosporine) [extracellular]. efflux of AM19-cyclosporine into bile, no gene assigned. PMID 8361996, 8595701, 3276417, 1788988. Closed in the default model.
- AM19 (cyclosporine) [cytosol] -> AM19 (cyclosporine) [extracellular]. efflux of AM19-cyclosporine into hepatic vein, no gene assigned. PMID 8361996, 8595701, 3276417, 1788988. Closed in the default model.
- H+ + NADPH + O2 + AM9 (cyclosporine) -> H2O + NADP+ + AM19 (cyclosporine) in the endoplasmic reticulum. oxidation of AM9 to AM19 (cyclosporine) in hepatocytes, no gene assigned. PMID 8361996, 2568911, 10503812. Closed in the default model.
- H+ + SAH + AM1A (cyclosporine) -> SAM + AM1A4N (cyclosporine) in the cytosol. demethylation of AM1A to AM1A4N in hepatocytes, no gene assigned. PMID 8361996, 2568911, 10503812. Closed in the default model.
- ATP [cytosol] + H2O [cytosol] + AM1A4N (cyclosporine) [cytosol] -> ADP [cytosol] + H+ [cytosol] + Pi [cytosol] + AM1A4N (cyclosporine) [extracellular]. efflux of AM1A4N-cyclosporine into bile, no gene assigned. PMID 1788988, 8361996, 8595701, 3276417. Closed in the default model.
- O2 + AM1c (cyclosporine) -> H+ + H2O + AM1Ac (cyclosporine) in the endoplasmic reticulum. oxidation of AM1c to AM1Ac in hepatocytes (alternative mechanism), no gene assigned. PMID 8595701, 8361996. Closed in the default model.
- NADPH + O2 + AM1AL (cyclosporine) -> H2O + NADP+ + AM1A (cyclosporine) in the endoplasmic reticulum. formation of AM1A-cyclosporine in hepatocytes, no gene assigned. PMID 8361996, 2568911, 10503812. Closed in the default model.
- AM1A (cyclosporine) [endoplasmic reticulum] -> AM1A (cyclosporine) [cytosol]. AM1ACSitr, no gene assigned. Closed in the default model.
- ATP [cytosol] + H2O [cytosol] + AM1A (cyclosporine) [cytosol] -> ADP [cytosol] + H+ [cytosol] + Pi [cytosol] + AM1A (cyclosporine) [extracellular]. efflux of AM1A-cyclosporine into bile, no gene assigned. PMID 8361996, 8595701, 3276417, 1788988. Closed in the default model.
- AM1A (cyclosporine) [cytosol] -> AM1A (cyclosporine) [extracellular]. efflux of AM1A (cyclosporine) into portal blood, no gene assigned. PMID 8849485, 1389941, 8361996, 8595701. Closed in the default model.
- NADP+ + AM1 (cyclosporine) -> H+ + NADPH + AM1AL (cyclosporine) in the cytosol. formation of AM1AL-cyclosporine in hepatocytes, no gene assigned. PMID 8361996, 2568911, 10503812. Closed in the default model.
- ATP [cytosol] + H2O [cytosol] + AM1AL (cyclosporine) [cytosol] -> ADP [cytosol] + H+ [cytosol] + Pi [cytosol] + AM1AL (cyclosporine) [extracellular]. efflux of AM1AL-cyclosporine into bile, no gene assigned. PMID 1788988, 8361996, 8595701, 3276417. Closed in the default model.
- AM1AL (cyclosporine) [cytosol] -> AM1AL (cyclosporine) [extracellular]. efflux of AM1AL (cyclosporine) into portal blood, no gene assigned. PMID 8849485, 1389941, 8361996, 8595701. Closed in the default model.
- AM1AL (cyclosporine) [cytosol] -> AM1AL (cyclosporine) [endoplasmic reticulum]. AM1ALCSitr, no gene assigned. Closed in the default model.
- H+ + SAH + AM1c9 (cyclosporine) -> SAM + AM1c4N9 (cyclosporine) in the cytosol. demethylation of AM1c9 to AM1c4N9 in hepatocytes (alternative mechanism), no gene assigned. PMID 8595701, 8361996. Closed in the default model.
- ATP [cytosol] + H2O [cytosol] + AM1c4N9 (cyclosporine) [cytosol] -> ADP [cytosol] + H+ [cytosol] + Pi [cytosol] + AM1c4N9 (cyclosporine) [extracellular]. efflux of AM1c4N9-cyclosporine into bile, no gene assigned. PMID 1788988, 8361996, 8595701, 3276417. Closed in the default model.
- H+ + NADPH + O2 + AM1c (cyclosporine) -> H2O + NADP+ + AM1c9 (cyclosporine) in the endoplasmic reticulum. oxidation of AM1c to AM1c9 in hepatocytes (alternative mechanism), no gene assigned. PMID 8595701, 8361996. Closed in the default model.
- AM1c9 (cyclosporine) [endoplasmic reticulum] -> AM1c9 (cyclosporine) [cytosol]. AM1C9CSitr, no gene assigned. Closed in the default model.
- ATP [cytosol] + H2O [cytosol] + AM1c9 (cyclosporine) [cytosol] -> ADP [cytosol] + H+ [cytosol] + Pi [cytosol] + AM1c9 (cyclosporine) [extracellular]. efflux of AM1c9-cyclosporine into bile, no gene assigned. PMID 8361996, 8595701, 3276417, 1788988. Closed in the default model.
- AM1c9 (cyclosporine) [cytosol] -> AM1c9 (cyclosporine) [extracellular]. efflux of AM1c9-cyclosporine into hepatic vein, no gene assigned. PMID 8361996, 8595701, 3276417, 1788988. Closed in the default model.
- H+ + NADPH + O2 + cyclosporine -> H2O + NADP+ + AM1c (cyclosporine) in the endoplasmic reticulum. oxidation of cyclosporine to AM1c in hepatocytes, no gene assigned. PMID 8361996, 2568911, 10503812. Closed in the default model.
- UDP-glucuronate + AM1c (cyclosporine) -> H+ + UDP + AM1c-glucuronide (cyclosporine) in the endoplasmic reticulum. glucuronidation of AM1c in hepatocytes, no gene assigned. PMID 8361996. Closed in the default model.
- AM1c (cyclosporine) [endoplasmic reticulum] -> AM1c (cyclosporine) [cytosol]. AM1CCSitr, no gene assigned. Closed in the default model.
- ATP [cytosol] + H2O [cytosol] + AM1c (cyclosporine) [cytosol] -> ADP [cytosol] + H+ [cytosol] + Pi [cytosol] + AM1c (cyclosporine) [extracellular]. efflux of AM1c-cyclosporine into bile, no gene assigned. PMID 8361996, 8595701, 3276417, 1788988. Closed in the default model.
- AM1c (cyclosporine) [cytosol] -> AM1c (cyclosporine) [extracellular]. efflux of AM1c-cyclosporine into hepatic vein, no gene assigned. PMID 8361996, 8595701, 3276417, 1788988. Closed in the default model.
- H+ + NADPH + O2 + cyclosporine -> H2O + NADP+ + AM1 (cyclosporine) in the endoplasmic reticulum. oxidation of cyclosporine to AM1 in hepatocytes (EC 1.14.13.-, 1.14.14.1), encoded by CYP3A5 or CYP3A4. PMID 8361996, 2568911, 10503812. Closed in the default model.
- AM1 (cyclosporine) [endoplasmic reticulum] -> AM1 (cyclosporine) [cytosol]. AM1CSAitr, no gene assigned. Closed in the default model.
- AM1 (cyclosporine) [cytosol] -> AM1 (cyclosporine) [extracellular]. efflux of AM1 (cyclosporine) into portal blood, no gene assigned. PMID 8849485, 1389941, 8361996, 8595701. Closed in the default model.
- ATP [cytosol] + H2O [cytosol] + AM1 (cyclosporine) [cytosol] -> ADP [cytosol] + H+ [cytosol] + Pi [cytosol] + AM1 (cyclosporine) [extracellular]. efflux of AM1-cyclosporine into bile, no gene assigned. PMID 8361996, 8595701, 3276417, 1788988. Closed in the default model.
- H+ + SAH + AM9 (cyclosporine) -> SAM + AM4N9 (cyclosporine) in the cytosol. demethylation of AM9 to AM4N9 in hepatocytes, no gene assigned. PMID 8361996, 2568911, 10503812. Closed in the default model.

Subsystem: Drug metabolism